AGORA2 Escherichia coli 6 0172: Squalene and cholesterol synthesis
Organism: Escherichia coli 6 0172
4 reactions and 7 genes.

- (R)-5-Diphosphomevalonate + ATP => ADP + CO2 + Isopentenyl diphosphate + phosphate in the cytosol. Diphosphomevalonate Decarboxylase, Cytosol, encoded by WP_000137640.1.
- Isopentenyl diphosphate <=> Dimethylallyl diphosphate in the cytosol. Isopentenyl-Diphosphate D-Isomerase (EC 5.3.3.2), encoded by BC30_RS06925 or WP_001192814.1.
- Farnesyl diphosphate <=> alpha-Farnesene + Diphosphate in the cytosol. (2E,6E)-farnesyl-diphosphate diphosphate-lyase(alpha-farnesene-forming), encoded by WP_001297933.1 or BC30_RS09885.
- ATP + (R)-mevalonate => (R)-5-phosphonatomevalonate(3-) + ADP + H+ in the cytosol. Mevalonate Kinase (ATP) Cytosol, encoded by BC30_RS09755 or WP_001219315.1.